One subsystem of Oxford Tomato Core Model (nadinetoepfer/mmon-gcm), a genome-scale metabolic model of an organism or community that the file does not name: 4 reactions.

- CPD1F-130 + 2 H+ + 2 Reduced_ferredoxins + OXYGEN-MOLECULE => CPD1F-131 + H2O + 2 Oxidized_ferredoxins in the plastid. RXN-7978:NIL (EC 1.14.13.90), no gene assigned.
- OXYGEN-MOLECULE + 2 H+ + 2 Reduced_ferredoxins + CPD1F-131 => 2 Oxidized_ferredoxins + H2O + CPD1F-133 in the plastid. RXN-7979:NIL (EC 1.14.13.90), no gene assigned.
- L-Ascorbate + CPD1F-133 => H2O + CPD1F-131 + L-DEHYDRO-ASCORBATE in the plastid. RXN-7984:NIL (EC 1.10.99.3), no gene assigned.
- L-Ascorbate + CPD1F-131 => H2O + CPD1F-130 + L-DEHYDRO-ASCORBATE in the plastid. RXN-7985:NIL (EC 1.10.99.3), no gene assigned.

Subsystem: antheraxanthin and violaxanthin biosynthesis